Murein Recycling in an organism or community that the file does not name
Subsystem of CS_bin_14_pep (JianfengLiu1/Biohydrogen_GEMs_iMeta), a genome-scale metabolic model of an organism or community that the file does not name. It holds 8 reactions and 3 genes.
The model file names no subsystems; reactions are grouped by the subsystem or pathway that their identifiers have in BiGG, VMH, KEGG or MetaCyc, so a group may be only a fragment of its pathway.

1. Murein D,D-endopeptidase (murein4px4px4p) (periplasm) (MDDEP4pp)
   H2O + Three disacharide linked murein units (tetrapeptide crosslinked tetrapeptide (A2pm->D-ala) & tetrapeptide corsslinked tetrapeptide (A2pm->D-ala)) (middle of chain) → Three disacharide linked murein units (tetrapeptide crosslinked tetrapeptide (A2pm->D-ala), one uncrosslinked tetrapaptide) (middle of chain)  (periplasm)

2. Murein lytic transglycosylase (murein4px4p4p) (periplasm) (MLTGY4pp)
   Three disacharide linked murein units (tetrapeptide crosslinked tetrapeptide (A2pm->D-ala), one uncrosslinked tetrapaptide) (middle of chain) → N-Acetyl-D-glucosamine(anhydrous)N-Acetylmuramyl-tetrapeptide + Two disacharide linked murein units, tetrapeptide corsslinked tetrapeptide (A2pm->D-ala) (middle of chain)  (periplasm)

3. N-Acetyl-D-glucosamine(anhydrous)N-Acetylmuramyl-tetrapeptide amidase (periplasm) (AGM4PApp)
   N-Acetyl-D-glucosamine(anhydrous)N-Acetylmuramyl-tetrapeptide + H2O → L-alanine-D-glutamate-meso-2,6-diaminoheptanedioate-D-alanine + N-Acetyl-D-glucosamine(anhydrous)N-Acetylmuramic acid  (periplasm)
   Genes: CS_bin_14_GM001431

4. Murein D,D-endopeptidase (murein4px4p) (periplasm) (MDDEP1pp)
   H2O + Two disacharide linked murein units, tetrapeptide corsslinked tetrapeptide (A2pm->D-ala) (middle of chain) → Two linked disacharide tetrapeptide murein units (uncrosslinked, middle of chain)  (periplasm)

5. Murein lytic transglycosylase (murein4p4p) (periplasm) (MLTGY1pp)
   Two linked disacharide tetrapeptide murein units (uncrosslinked, middle of chain) → 2 N-Acetyl-D-glucosamine(anhydrous)N-Acetylmuramyl-tetrapeptide  (periplasm)

6. Murein L,D-endopeptidase (murein5px3p) (periplasm) (MLDEP2pp)
   H2O + Two disacharide linked murein units, pentapeptide corsslinked tripeptide (A2pm->A2pm) (middle of chain) → Two linked disacharide pentapeptide and tripeptide murein units (uncrosslinked, middle of chain)  (periplasm)
   Genes: CS_bin_14_GM000473 or CS_bin_14_GM001147

7. Murein lytic transglycosylase (murein4p3p) (periplasm) (MLTGY2pp)
   Two linked disacharide tetrapeptide and tripeptide murein units (uncrosslinked, middle of chain) → N-Acetyl-D-glucosamine(anhydrous)N-Acetylmuramyl-tripeptide + N-Acetyl-D-glucosamine(anhydrous)N-Acetylmuramyl-tetrapeptide  (periplasm)

8. N-Acetyl-D-glucosamine(anhydrous)N-Acetylmuramyl-tripeptide amidase (periplasm) (AGM3PApp)
   N-Acetyl-D-glucosamine(anhydrous)N-Acetylmuramyl-tripeptide + H2O → L-alanine-D-glutamate-meso-2,6-diaminoheptanedioate + N-Acetyl-D-glucosamine(anhydrous)N-Acetylmuramic acid  (periplasm)
   Genes: CS_bin_14_GM001431